One subsystem of AGORA2 Escherichia coli KTE1, a genome-scale metabolic model of Escherichia coli KTE1, version 2.01: 16 reactions and 20 genes.

1. ATP:2-deoxy-5-hydroxymethylcytidine-5-diphosphate phosphotransferase
   2-Deoxy-5-hydroxymethylcytidine-5-diphosphate + ATP ⇌ 2-Deoxy-5-hydroxymethylcytidine-5-triphosphate + ADP  (cytosol)
   Genes: WP_000963837.1

2. Cytosine Deaminase, EC 3.5.4.1
   cytosine + H2O + H+ → Ammonium + uracil  (cytosol)
   Genes: WP_001309292.1 or WAS_RS05650

3. Pyrimidine-Nucleoside Phosphorylase (Uracil), EC 2.4.2.2, 2.4.2.3
   phosphate + Uridine ⇌ alpha-D-Ribose 1-phosphate + uracil  (cytosol)
   Genes: WAS_RS11310 or WP_000045180.1

4. dCTP aminohydrolase (dUMP-forming)
   dCTP + 2 H2O → dUMP + Ammonium + Diphosphate  (cytosol)
   Genes: WP_000553553.1 or WAS_RS20055

5. 5-Nucleotidase (dUMP), EC 3.1.3.5, 3.1.3.89
   dUMP + H2O → Deoxyuridine + phosphate  (cytosol)
   Genes: (WAS_RS10770 or WAS_RS04975) or WAS_RS17230

6. Dihydropyrimidinase (5, 6-Dihydrouracil), EC 3.5.2.2
   5,6-dihydrouracil + H2O → N-carbamoyl-beta-alaninate + H+  (cytosol)
   Genes: WAS_RS08895 or WAS_RS09815

7. Dihydropyrimidinase (Dihydrothymine), EC 3.5.2.2
   5,6-dihydrothymine + H2O → 3-Ureidoisobutyrate + H+  (cytosol)
   Genes: WAS_RS08895 or WAS_RS09815

8. DUTP Diphosphatase, EC 3.6.1.-, 3.6.1.23, 3.6.1.9
   dUTP + H2O → dUMP + H+ + Diphosphate  (cytosol)
   Genes: (WP_000976070.1 or WAS_RS12320) or (WP_001281927.1 or WP_001309379.1 or WAS_RS15265)

9. 5-Methylcytosine aminohydrolase, EC 3.5.4.1
   5-Methylcytosine + H2O + H+ → Ammonium + Thymine  (cytosol)
   Genes: WP_001309292.1 or WAS_RS05650

10. Thymidine Phosphorylase, EC 2.4.2.2, 2.4.2.4
   phosphate + Thymidine ⇌ 2-Deoxy-D-ribose 1-phosphate + Thymine  (cytosol)
   Genes: WAS_RS07595 or WP_000477811.1

11. 5-Nucleotidase (UMP), EC 3.1.3.5
   H2O + UMP → phosphate + Uridine  (cytosol)
   Genes: WAS_RS10770 or WAS_RS04975

12. 5-Nucleotidase (dCMP), EC 3.1.3.5, 3.1.3.89
   dCMP + H2O → Deoxycytidine + phosphate  (cytosol)
   Genes: WAS_RS04975 or WAS_RS10770

13. Deoxycytidine Deaminase, EC 3.5.4.5
   Deoxycytidine + H2O + H+ → Deoxyuridine + Ammonium  (cytosol)
   Genes: (WP_000553553.1 or WAS_RS20055) or WAS_RS04730

14. 5-Nucleotidase (CMP), EC 3.1.3.5, 3.1.3.91
   CMP + H2O → Cytidine + phosphate  (cytosol)
   Genes: WAS_RS10770 or WAS_RS04975

15. Cytidine Deaminase, EC 3.5.4.5
   Cytidine + H2O + H+ → Ammonium + Uridine  (cytosol)
   Genes: (WP_000553553.1 or WAS_RS20055) or WAS_RS04730

16. 5-Nucleotidase (dTMP), EC 3.1.3.35, 3.1.3.5, 3.1.3.89
   dTMP + H2O → phosphate + Thymidine  (cytosol)
   Genes: WAS_RS04975 or WAS_RS10770

Subsystem: Pyrimidine catabolism